metacyc:superpathway of heme biosynthesis from uroporphyrinogen-III in Escherichia coli K-12
Subsystem of Escherichia coli str. K-12 substr. MG1655 merged with RP_model_1_1 (brsynth/rptools), a genome-scale metabolic model of Escherichia coli K-12. It holds 3 reactions and 3 genes.
The model file names no subsystems; reactions are grouped by the subsystem or pathway that their identifiers have in BiGG, VMH, KEGG or MetaCyc, so a group may be only a fragment of its pathway.

- 4 H(+) + uroporphyrinogen III -> 4 CO2 + coproporphyrinogen III in the cytoplasm. R4799A1CC (EC 4.1.1.37), encoded by DCUP_ECOLI.
- 2 H(+) + O2 + coproporphyrinogen III -> 2 CO2 + 2 H2O + protoporphyrinogen IX in the cytoplasm. RE7CA1416 (EC 1.3.3.3), encoded by HEM6_ECOLI.
- Fe(2+) + protoporphyrin IX -> 2 H(+) + heme b in the cytoplasm. RCD80E8EB (EC 4.99.1.1), encoded by HEMH_ECOLI.